Histidine metabolism in Escherichia coli KTE218
Subsystem of AGORA2 Escherichia coli KTE218, a genome-scale metabolic model of Escherichia coli KTE218, version 2.01. It holds 16 reactions and 18 genes.

1. ATP phosphoribosyltransferase, EC 2.4.2.17
   ATP + 5-Phospho-alpha-D-ribose 1-diphosphate -> Diphosphate + 1-(5-Phosphoribosyl)-ATP  (cytosol)
   Genes: 1181764.3.2969_1.peg

2. phosphoribosyl-ATP pyrophosphatase, EC 3.6.1.31
   H2O + 1-(5-Phosphoribosyl)-ATP -> H+ + Diphosphate + 1-(5-Phosphoribosyl)-AMP  (cytosol)
   Genes: 1181764.3.2976_5_4.peg

3. phosphoribosyl-AMP cyclohydrolase, EC 3.5.4.19
   H2O + 1-(5-Phosphoribosyl)-AMP -> 1-(5-Phosphoribosyl)-5-[(5-phosphoribosylamino)methylideneamino]imidazole-4-carboxamide  (cytosol)
   Genes: 1181764.3.2976_5_4.peg

4. 1-(5-phosphoribosyl)-5-[(5-phosphoribosylamino)methylideneamino)imidazole-4-carboxamide isomerase, EC 5.3.1.16
   1-(5-Phosphoribosyl)-5-[(5-phosphoribosylamino)methylideneamino]imidazole-4-carboxamide <-> 5-[(5-phospho-1-deoxyribulos-1-ylamino)methylideneamino]-1-(5-phosphoribosyl)imidazole-4-carboxamide  (cytosol)
   Genes: 1181764.3.2974_6.peg

5. Imidazole-glycerol-3-phosphate synthase, EC 2.4.2.-
   L-glutamine + 5-[(5-phospho-1-deoxyribulos-1-ylamino)methylideneamino]-1-(5-phosphoribosyl)imidazole-4-carboxamide -> 5-Amino-1-(5-Phospho-D-ribosyl)imidazole-4-carboxamide + D-erythro-1-(Imidazol-4-yl)glycerol 3-phosphate + L-glutamate + H+  (cytosol)
   Genes: 1181764.3.2973_7.peg

6. imidazoleglycerol-phosphate dehydratase, EC 4.2.1.19
   D-erythro-1-(Imidazol-4-yl)glycerol 3-phosphate -> H2O + 3-(Imidazol-4-yl)-2-oxopropyl phosphate  (cytosol)
   Genes: 1181764.3.2972_11_8.peg

7. Histidinol-phosphate aminotransferase (EC 2.6.1.9)
   2-Oxoglutarate + L-Histidinol phosphate <-> L-glutamate + 3-(Imidazol-4-yl)-2-oxopropyl phosphate  (cytosol)
   Genes: 1181764.3.2971_9.peg

8. formimidoylglutamase, EC 3.5.3.8
   N-Formimidoyl-L-glutamate + H2O + H+ -> Formamide + L-glutamate  (cytosol)
   Genes: A17A_RS21580

9. histidinol-phosphatase, EC 3.1.3.15
   H2O + L-Histidinol phosphate -> L-Histidinol + phosphate  (cytosol)
   Genes: 1181764.3.2972_11_8.peg

10. histidinol dehydrogenase, EC 1.1.1.23
   H2O + L-Histidinol + 2 NAD+ -> 3 H+ + L-histidine + 2 NADH  (cytosol)
   Genes: 1181764.3.2970_15.peg

11. Histidine Decarboxylase, EC 4.1.1.22, 4.1.1.28
   H+ + L-histidine -> CO2 + Histamine  (cytosol)
   Genes: WP_001005579.1 or A17A_RS21825

12. L-histidinol:NAD+ oxidoreductase
   L-Histidinol + NAD+ <-> H+ + L-Histidinal + NADH  (cytosol)
   Genes: (A17A_RS09285 or WP_001297912.1) or (A17A_RS09285 or WP_001297912.1)

13. L-histidinal:NAD+ oxidoreductase
   H2O + L-Histidinal + NAD+ -> 2 H+ + L-histidine + NADH  (cytosol)
   Genes: (A17A_RS09285 or WP_001297912.1) or (WP_001297912.1 or A17A_RS09285)

14. Imidazole Acetaldeyde Dehydrogenase, EC 1.2.1.3
   H2O + imidazole-4-acetaldehyde + NAD+ -> 2 H+ + imidazol-4-ylacetate + NADH  (cytosol)
   Genes: WP_000183973.1 or WP_000115964.1 or WP_000153502.1 or WP_001075697.1

15. iad[c] amidohydrolase, EC 3.5.1.4
   H2O + Indole-3-acetamide -> indole-3-acetate + Ammonium  (cytosol)
   Genes: A17A_RS17575

16. N-Formyl-L-aspartate amidohydrolase
   H2O + N-Formyl-L-aspartate <-> L-aspartate + Formate  (cytosol)
   Genes: A17A_RS10890

Genes: 1181764.3.2969_1.peg, A17A_RS21580, WP_001005579.1, A17A_RS21825, 1181764.3.2970_15.peg, A17A_RS09285, WP_001297912.1, 1181764.3.2972_11_8.peg, 1181764.3.2971_9.peg, 1181764.3.2973_7.peg, WP_000183973.1, WP_000115964.1, WP_000153502.1, WP_001075697.1, A17A_RS17575, A17A_RS10890, 1181764.3.2976_5_4.peg, 1181764.3.2974_6.peg